Lactobacillus reuteri strain KLR2004 (Tjmoutinho/Lactobacillus): Fructose and mannose metabolism
Organism: Limosilactobacillus reuteri
7 reactions and 7 genes.
The model file names no subsystems; reactions are grouped by the subsystem or pathway that their identifiers have in BiGG, VMH, KEGG or MetaCyc, so a group may be only a fragment of its pathway.

1. D-Glucitol:NAD+ 2-oxidoreductase, EC 1.1.1.124, 1.1.1.138, 1.1.1.14
   NAD + Sorbitol <-> NADH + H+ + D-Fructose  (cytosol)
   Genes: 1598_._304_._peg_._1420

2. ATP:D-fructose 1-phosphotransferase, EC 2.7.1.3
   ATP + D-Fructose <-> ADP + H+ + D-fructose-1-phosphate  (cytosol)
   Genes: 1598_._304_._peg_._1574

3. ATP:D-fructose-1-phosphate 6-phosphotransferase, EC 2.7.1.56
   ATP + D-fructose-1-phosphate <-> ADP + H+ + D-fructose-1,6-bisphosphate  (cytosol)
   Genes: 1598_._304_._peg_._967

4. D-Fructose 1-phosphate D-glyceraldehyde-3-phosphate-lyase, EC 4.1.2.13
   D-fructose-1-phosphate <-> Glycerone-phosphate + D-Glyceraldehyde  (cytosol)
   Genes: 1598_._304_._peg_._478

5. L-Rhamnulose-1-phosphate lactaldehyde-lyase, EC 4.1.2.19
   L-Rhamnulose 1-phosphate <-> Glycerone-phosphate + L-Lactaldehyde  (cytosol)
   Genes: 1598_._304_._peg_._1514

6. ATP:D-glyceraldehyde 3-phosphotransferase, EC 2.7.1.28
   ATP + D-Glyceraldehyde <-> ADP + H+ + Glyceraldehyde3-phosphate  (cytosol)
   Genes: 1598_._304_._peg_._1268

7. D-Mannose 6-phosphate 1,6-phosphomutase, EC 5.4.2.8
   D-mannose-6-phosphate <-> D-Mannose1-phosphate  (cytosol)
   Genes: 1598_._304_._peg_._1757

Genes: 1598_._304_._peg_._1268, 1598_._304_._peg_._967, 1598_._304_._peg_._1574, 1598_._304_._peg_._478, 1598_._304_._peg_._1420, 1598_._304_._peg_._1514, 1598_._304_._peg_._1757